Cardiolipin Biosynthesis CL(22:6(4Z,7Z,10Z,13Z,16Z,19Z)/18:0/14:0/14:0) (SMP0696044)

Organism: Rattus norvegicus
Category: Metabolite Pathway / Metabolic
Propagated by homology from SMP0239231

Description
Cardiolipin (CL) is an important component of the inner mitochondrial membrane where it constitutes about 20% of the total lipid composition. It is essential for the optimal function of numerous enzymes that are involved in mitochondrial energy metabolism (Wikipedia). Cardiolipin biosynthesis occurs mainly in the mitochondria, but there also exists an alternative synthesis route for CDP-diacylglycerol that takes place in the endoplasmic reticulum. This second route may supplement this pathway. All membrane-localized enzymes are coloured dark green in the image. First, dihydroxyacetone phosphate (or glycerone phosphate) from glycolysis is used by the cytosolic enzyme glycerol-3-phosphate dehydrogenase [NAD(+)] to synthesize sn-glycerol 3-phosphate. Second, the mitochondrial outer membrane enzyme glycerol-3-phosphate acyltransferase esterifies an acyl-group to the sn-1 position of sn-glycerol 3-phosphate to form 1-acyl-sn-glycerol 3-phosphate (lysophosphatidic acid or LPA). Third, the enzyme 1-acyl-sn-glycerol-3-phosphate acyltransferase converts LPA into phosphatidic acid (PA or 1,2-diacyl-sn-glycerol 3-phosphate) by esterifying an acyl-group to the sn-2 position of the glycerol backbone. PA is then transferred to the inner mitochondrial membrane to continue cardiolipin synthesis. Fourth, magnesium-dependent phosphatidate cytidylyltransferase catalyzes the conversion of PA into CDP-diacylglycerol. Fifth, CDP-diacylglycerol--glycerol-3-phosphate 3-phosphatidyltransferase synthesizes phosphatidylglycerophosphate (PGP). Sixth, phosphatidylglycerophosphatase and protein-tyrosine phosphatase dephosphorylates PGP to form phosphatidylglycerol (PG). Last, cardiolipin synthase catalyzes the synthesis of cardiolipin by transferring a phosphatidyl group from a second CDP-diacylglycerol to PG. It requires a divalent metal cation cofactor.

References
PMID 15057822, PMID 22673903, PMID 15489334, PMID 15632090